One subsystem of AGORA2 Bacteroides sp 3 1 23, a genome-scale metabolic model of Bacteroides sp 3 1 23, version 2.01: 15 reactions and 17 genes.

1. alcohol dehydrogenase (glycerol), EC 1.1.1.1
   D-Glyceraldehyde + H+ + NADH <-> Glycerol + NAD+  (cytosol)
   Genes: 457390.3.peg.2761 or 457390.3.peg.3702
   MetaNetX MNXR68334

2. alcohol dehydrogenase (butanol), EC 1.1.1.-
   butanol + NAD+ <-> Butanal + H+ + NADH  (cytosol)
   Genes: 457390.3.peg.1499
   MetaNetX MNXR15352

3. Malic Enzyme (NADP), EC 1.1.1.40
   L-malate + NADP+ -> CO2 + NADPH + Pyruvate  (cytosol)
   Genes: 457390.3.peg.3531
   Rhea 18256; KEGG R00216; MetaNetX MNXR101443

4. D-Lactate Dehydrogenase, EC 1.1.1.28
   D-lactate + NAD+ <-> H+ + NADH + Pyruvate  (cytosol)
   Genes: 457390.3.peg.1552
   Rhea 16372; KEGG R00704; MetaNetX MNXR101037

5. pyruvate formate lyase, EC 2.3.1.54
   CoA + Pyruvate -> Acetyl-CoA + Formate  (cytosol)
   Genes: (457390.3.peg.1142 and 457390.3.peg.1143) or 457390.3.peg.25
   MetaNetX MNXR4175

6. Acetyl-CoA:carbon-dioxide ligase (ADP-forming), EC 6.4.1.2
   Acetyl-CoA + Carboxybiotin-carboxyl-carrier protein -> Holocarboxylase (biotin covalent bound to Lys residue of apoC) + Malonyl-CoA  (cytosol)
   Genes: 457390.3.peg.1331 or 457390.3.peg.3597
   MetaNetX MNXR48676

7. Pyruvate-flavodoxin oxidoreductase (EC 1.2.7.-), EC 1.2.7.1
   Acetyl-CoA + CO2 + Reduced ferredoxin <-> CoA + Oxidized ferredoxin + H+ + Pyruvate  (cytosol)
   Genes: 457390.3.peg.4862
   MetaNetX MNXR84837

8. pyruvate oxidase, EC 1.2.2.2
   H2O + Pyruvate + Ubiquinone-8 -> Acetate + CO2 + Ubiquinol-8  (cytosol)
   Genes: 457390.3.peg.4931
   MetaNetX MNXR55841

9. acetate kinase, EC 2.7.2.1
   Acetate + ATP <-> Acetyl phosphate + ADP  (cytosol)
   Genes: 457390.3.peg.2838
   MetaNetX MNXR390

10. phosphotransacetylase, EC 2.3.1.8
   Acetyl-CoA + phosphate <-> Acetyl phosphate + CoA  (cytosol)
   Genes: 457390.3.peg.2837
   MetaNetX MNXR4502

11. Methylglyoxal Synthase, EC 4.2.3.3
   Dihydroxyacetone phosphate -> methylglyoxal + phosphate  (cytosol)
   Genes: 457390.3.peg.3363
   Rhea 17940; KEGG R01016; MetaNetX MNXR101551

12. Lactoylglutathione Lyase, EC 4.4.1.5
   Reduced glutathione + methylglyoxal -> (R)-S-lactoylglutathionate(1-)  (cytosol)
   Genes: 457390.3.peg.1557
   Rhea 19072; KEGG R02530; MetaNetX MNXR100355

13. Hydroxyacylglutathione Hydrolase, EC 3.1.2.6
   H2O + (R)-S-lactoylglutathionate(1-) -> Reduced glutathione + H+ + D-lactate  (cytosol)
   Genes: 457390.3.peg.798
   Rhea 25248; KEGG R01736; MetaNetX MNXR100353

14. D-Lactate dehydrogenase irreversible, EC 1.1.2.4, 1.1.2.5
   2 Ferricytochrome c + D-lactate -> 2 Ferrocytochrome C + 2 H+ + Pyruvate  (cytosol)
   Genes: 457390.3.peg.1552
   MetaNetX MNXR68632

15. D-lactate dehydrogenase, EC 1.1.2.4
   D-lactate + Ubiquinone-8 -> Pyruvate + Ubiquinol-8  (cytosol)
   Genes: 457390.3.peg.1552
   MetaNetX MNXR69308

Subsystem: Pyruvate metabolism